iCN718 strain model 470.774: Tyrosine metabolism
Organism: Acinetobacter baumannii strain 470.774
17 reactions and 39 genes.

- 5-Carboxymethyl-2-hydroxymuconate -> 5-Carboxy-2-oxohept-3-enedioate in the cytosol. 5 carboxymethyl 2 hydroxymuconate delta isomerase (EC 5.3.3.10), encoded by ABAYE1465.
- 4 Maleylacetoacetate C8H6O6 -> 4 Fumarylacetoacetate C8H6O6 in the cytosol. Maleylacetoacetate isomerase (EC 5.2.1.2), encoded by ABAYE0067.
- 4 Fumarylacetoacetate C8H6O6 + H2O <-> Acetoacetate + Fumarate + H+ in the cytosol. Fumarylacetoacetase (EC 3.7.1.2), encoded by ABAYE0068.
- 3,4-Dihydroxymandelaldehyde + H+ + NADH <-> 3,4-Dihydroxyphenylethyleneglycol + NAD+ in the cytosol. 3,4-Dihydroxyphenylethyleneglycol NAD+ oxidoreductase (EC 1.1.1.1), encoded by ABAYE0763 or ABAYE1463 or ABAYE1522 or ABAYE1861 or p2ABAYE0004 or p3ABAYE0020 or p3ABAYE0024.
- 2-Oxoglutarate + L-Tyrosine <-> 3-(4-Hydroxyphenyl)pyruvate + L-Glutamate in the cytosol. Tyrosine transaminase (EC 2.6.1.1, 2.6.1.5, 2.6.1.57), encoded by ABAYE3130 or ABAYE3795 or ABAYE0951.
- 3-(4-Hydroxyphenyl)pyruvate + O2 -> CO2 + Homogentisate in the cytosol. 4 Hydroxyphenylpyruvateoxygen oxidoreductase (EC 1.13.11.27), encoded by ABAYE0064.
- Homogentisate + NADPH + O2 <-> CO2 + Genald + NADP+ in the cytosol. HGENT, no gene assigned.
- NADH + O2 + Tyramine <-> Dopamine + NAD+ in the cytosol. FBFM2, encoded by ABAYE0129 or ABAYE0435 or ABAYE2606 or ABAYE2614.
- Dopamine + O2 <-> 3,4-Dihydroxyphenylacetaldehyde + Hydrogen peroxide + Ammonium in the cytosol. CAOPT3, encoded by tynA.
- 2-L-Carboxy-2,3-dihydroindole-5,6-quinone + H+ <-> CO2 + Dopamine in the cytosol. DPCHR, encoded by ABAYE1027.
- CO2 + Dopamine <-> Dhi562 in the cytosol. DHI56, no gene assigned.
- 4-Hydroxyphenylacetaldehyde + NADPH + O2 <-> S)-4-Hydroxymandelonitrile + NADP+ in the cytosol. FBFM3, encoded by ABAYE0129 or ABAYE0435 or ABAYE2606 or ABAYE2614.
- H2O + H+ + 3-hydroxyphenylacetate + NADH + O2 <-> 3-4-Dihydroxyphenylacetate + NAD+ in the cytosol. FLAVO2, encoded by ABAYE3078.
- 4-Hydroxyphenylacetate + H+ + NADH + O2 <-> 3-4-Dihydroxyphenylacetate + H2O + NAD+ in the cytosol. 4 hydroxyphenylacetate 3 monooxygenase nadh (EC 1.14.14.9), encoded by ABAYE3078.
- O2 + Tyramine <-> 4-Hydroxyphenylacetate + Hydrogen peroxide + Ammonium in the cytosol. CAOPT2, encoded by tynA.
- N-methyltyraminium + S-Adenosyl-L-methionine <-> Hordenine + S-Adenosyl-L-homocysteine in the cytosol. OMP, encoded by ABAYE0624 or ABAYE2481 or ABAYE2566 or ABAYE2771 or ABAYE2871.
- Glycine + 4 Hydroxyphenylacetyl CoA C29H42N7O18P3S <-> CoA + 4-Hydroxyphenylacetylglycine in the cytosol. BKCT, encoded by ABAYE0497 or ABAYE0625 or ABAYE1513 or ABAYE1675 or ABAYE1715 or ABAYE1811 or ABAYE2153 or ABAYE2367 or ABAYE2457 or ABAYE2483 or ABAYE3572 or ABAYE3588 or ABAYE3697.